Phospholipid Biosynthesis CL(14:0/19:0cycw7/14:0/17:0cycw7) (SMP0001066, PW001050)

Organism: Escherichia coli
Category: Metabolite Pathway / Metabolic

Reactions and transport
1. Dihydroxyacetone phosphate + Hydrogen Ion + NADPH => NADP + Glycerol 3-phosphate; catalysed by glycerol-3-phosphate dehydrogenase (aerobic) (gpsA); EC 1.1.1.94
2. Acyl carrier protein (acpP) + Glycerol 3-phosphate => Acyl carrier protein (acpP) + LPA(18:1(9Z)/0:0); catalysed by Glycerol-3-phosphate acyltransferase (plsB)
3. LPA(18:1(9Z)/0:0) + Stearoyl-CoA => Coenzyme A + DG(19:1(9Z)/18:1(9Z)/0:0); catalysed by 1-acyl-sn-glycerol-3-phosphate acyltransferase (plsC)
4. Cytidine triphosphate + Hydrogen Ion + DG(19:1(9Z)/18:1(9Z)/0:0) => CDP-DG(19:1(9Z)/18:1(9Z)) + Pyrophosphate; catalysed by Phosphatidate cytidylyltransferase (cdsA)
5. CDP-DG(19:1(9Z)/18:1(9Z)) + Glycerol 3-phosphate => Cytidine monophosphate + Hydrogen Ion + PGP(18:1(9Z)/18:1(9Z)); catalysed by CDP-diacylglycerol--glycerol-3-phosphate 3-phosphatidyltransferase (pgsA)
6. CDP-DG(19:1(9Z)/18:1(9Z)) + L-Serine => Cytidine monophosphate + Hydrogen Ion + PS(19:iso/18:1(9Z)); catalysed by CDP-diacylglycerol--serine O-phosphatidyltransferase (pssA)
7. Acyl carrier protein (acpP) + LPA(18:1(9Z)/0:0) => Acyl carrier protein (acpP) + DG(19:1(9Z)/18:1(9Z)/0:0); catalysed by 1-acyl-sn-glycerol-3-phosphate acyltransferase (plsC)
8. Octadecenoyl-CoA (N-C18:1CoA) + Glycerol 3-phosphate => Coenzyme A + LPA(18:1(9Z)/0:0); catalysed by Glycerol-3-phosphate acyltransferase (plsB)
9. Water + PGP(14:0/14:0) => PG(14:0/14:0) + Phosphate; catalysed by phosphatidylglycerophosphatase (pgpB, pgpA)
10. PG(14:0/14:0) => Glycerol + CL(14:0/14:0/14:0/14:0); catalysed by cardiolipin synthase (clsB, clsA)
11. Hydrogen Ion + PS(17:0cycw7c/19:iso) => PE(17:0cycw7c/19:iso) + Carbon dioxide; catalysed by Phosphatidylserine decarboxylase proenzyme (psd)
12. PE(17:0cycw7c/19:iso) + PG(14:0/14:0) => Ethanolamine + CL(14:0/19:0cycv8c/14:0/17:0cycw7c); catalysed by cardiolipin synthase c (clsC)

Linked pathways
glycolysis and pyruvate dehydrogenase (SMP00807)

Proteins
1-acyl-sn-glycerol-3-phosphate acyltransferase (plsC, P26647); Cardiolipin synthase (clsA, P0A6H8); Glycerol-3-phosphate dehydrogenase [NAD(P)+] (gpsA, P0A6S7); Phosphatidylglycerophosphatase A (pgpA, P18200); CDP-diacylglycerol--serine O-phosphatidyltransferase (pssA, P23830); Putative cardiolipin synthase ybhO (clsB, P0AA84); Acyl carrier protein (acpP, P0A6A8); Glycerol-3-phosphate acyltransferase (plsB, P0A7A7); CDP-diacylglycerol--glycerol-3-phosphate 3-phosphatidyltransferase (pgsA, P0ABF8); cardiolipin synthase c (clsC, P75919); Phosphatidate cytidylyltransferase (cdsA, P0ABG1); Phosphatidylserine decarboxylase proenzyme (psd, P0A8K1); Phosphatidylglycerophosphatase B (pgpB, P0A924)

Metabolites
CDP-DG(19:1(9Z)/18:1(9Z)); CL(14:0/14:0/14:0/14:0); CL(14:0/19:0cycv8c/14:0/17:0cycw7c); Carbon dioxide; Coenzyme A; Cytidine monophosphate; Cytidine triphosphate; DG(19:1(9Z)/18:1(9Z)/0:0); Dihydroxyacetone phosphate; Ethanolamine; Glycerol; Glycerol 3-phosphate; Hydrogen Ion; L-Serine; LPA(18:1(9Z)/0:0); NADP; NADPH; Octadecenoyl-CoA (N-C18:1CoA); PE(17:0cycw7c/19:iso); PG(14:0/14:0); PGP(14:0/14:0); PGP(18:1(9Z)/18:1(9Z)); PS(17:0cycw7c/19:iso); PS(19:iso/18:1(9Z)); Phosphate; Pyrophosphate; Stearoyl-CoA; Water

Summary
Phospholipids are membrane components in E. coli. The major phospholipids of E. coli are phosphatidylethanolamine, phosphatidylglycerol, and cardiolipin. All phospholipids contain sn-glycerol-3-phosphate esterified with fatty acids at the sn-1 and sn-2 positions. The reaction starts from a glycerone phosphate (dihydroxyacetone phosphate) produced in glycolysis. The glycerone phosphate is transformed into an sn-glycerol 3-phosphate (glycerol 3 phosphate) by NADPH-driven glycerol-3-phosphate dehydrogenase. sn-Glycerol 3-phosphate is transformed to a 1-acyl-sn-glycerol 3-phosphate (lysophosphatidic acid). This can be achieved by an sn-glycerol-3-phosphate acyltransferase that interacts either with a long-chain acyl-CoA or with an acyl-[acp]. The 1-acyl-sn-glycerol 3-phosphate is transformed into a 1,2-diacyl-sn-glycerol 3-phosphate (phosphatidic acid) through a 1-acylglycerol-3-phosphate O-acyltransferase. This compound is then converted into a CPD-diacylglycerol through a CTP phosphatidate cytididyltransferase. CPD-diacylglycerol can be transformed either into an L-1-phosphatidylserine or an L-1-phosphatidylglycerol-phosphate through a phosphatidylserine synthase or a phosphatidylglycerophosphate synthase, respectively. The L-1-phosphatidylserine transforms into L-1-phosphatidylethanolamine through a phosphatidylserine decarboxylase. On the other hand, L-1-phosphatidylglycerol-phosphate gets transformed into an L-1-phosphatidyl-glycerol through a phosphatidylglycerophosphatase. These 2 products combine to produce a cardiolipin and an ethanolamine. The L-1 phosphatidyl-glycerol can also interact with cardiolipin synthase resulting in a glycerol and a cardiolipin.

References
PMID 26443744, PMID 8041620, PMID 9278503, PMID 16738553, PMID 10074094, PMID 6251087, PMID 6997313, PMID 1557036, PMID 2995358, PMID 2002065, PMID 9205837, PMID 3042771, PMID 7610040, PMID 3003065, PMID 8195097, PMID 9097040, PMID 2846511, PMID 8940025